butanoate metabolism in an organism or community that the file does not name
Subsystem of iAN840m (opencobra/cobratoolbox), a genome-scale metabolic model of an organism or community that the file does not name. It holds 7 reactions and 7 genes.

- Butanal_C4H8O + CoA + NAD+ → Butanoyl CoA + H_H + Nicotinamide adenine dinucleotide reduced in the cytosol. butyraldehyde:NAD+ oxidoreductase (CoA acetylating) (EC 1.2.1.10), encoded by adhE.
- S 3 Hydroxybutanoyl CoA + NAD+ ⇌ Acetoacetyl CoA + H_H + Nicotinamide adenine dinucleotide reduced in the cytosol. (S) 3 Hydroxybutanoyl CoA:NAD+ oxidoreductase (EC 1.1.1.35), encoded by (fadB) or (fadJ).
- Acetoacetyl CoA + Acetyl CoA + H2O_H2O ⇌ CoA + Hydroxymethylglutaryl CoA in the cytosol. HMG CoA synthase (EC 2.3.3.10), encoded by pksG.
- Butanal_C4H8O + H_H + Nicotinamide adenine dinucleotide reduced ⇌ Butanol_C4H10O + NAD+ in the cytosol. Oxidoreductases (EC 1.1.1.-), encoded by (YP2993) or (aRA11).
- Crotonoyl CoA + H2O_H2O ⇌ S 3 Hydroxybutanoyl CoA in the cytosol. (S) 3 Hydroxybutanoyl CoA hydro lyase (EC 4.2.1.17), encoded by (fadB) or (fadJ).
- S 3 Hydroxybutanoyl CoA ⇌ R 3 Hydroxybutanoyl CoA in the cytosol. (S) 3 Hydroxybutanoyl CoA 3 epimerase (EC 5.1.2.3), encoded by (fadB) or (fadJ).
- D malate + NAD+ → CO2_CO2 + Nicotinamide adenine dinucleotide reduced + Pyruvate_C3H3O3 in the cytosol. D malate dehydrogenase (EC 1.1.1.83), encoded by leuB1.

Genes: adhE, fadB, fadJ, YP2993, aRA11, pksG, leuB1